# Inositol phosphate metabolism - Alteromonas sp. 76-1
KEGG pathway alte00562
Organism: Alteromonas sp. 76-1 (Prokaryotes > Bacteria > other Gammaproteobacteria > Alteromonas)
Genes are placed on KEGG's reference pathway by orthology. The organism may not use every step.
Only part of this genome's gene assignments is listed here.
Class: Metabolism > Carbohydrate metabolism

Reactions:
3-Oxopropanoate => Acetyl-CoA. 3-Oxopropanoate + CoA + NAD+ <=> Acetyl-CoA + CO2 + NADH + H+ (R00705, EC 1.2.1.18, 1.2.1.27). Catalysed by malonate-semialdehyde dehydrogenase (acetylating) / methylmalonate-semialdehyde dehydrogenase: ALT761_00128.
3-Oxopropanoate => Acetyl-CoA. 3-Oxopropanoate + CoA + NADP+ <=> Acetyl-CoA + CO2 + NADPH + H+ (R00706, EC 1.2.1.18). Catalysed by malonate-semialdehyde dehydrogenase (acetylating) / methylmalonate-semialdehyde dehydrogenase: ALT761_00128.
